One subsystem of AGORA2 Bifidobacterium breve MCC 1340, a genome-scale metabolic model of Bifidobacterium breve MCC 1340, version 2.01: 7 reactions.

- glycochenodeoxycholate + Water -> chenodeoxycholate + Glycine + proton in the extracellular space. Glycochenodeoxycholate hydrolysis by bile salt hydrolase (EC 3.5.1.24), no gene assigned.
- glycocholate + Water -> Cholate + Glycine + proton in the extracellular space. Glycocholate hydrolysis by bile salt hydrolase (EC 3.5.1.24), no gene assigned.
- Glycodeoxycholic Acid + Water -> deoxycholic acid + Glycine + proton in the extracellular space. Glycodeoxycholate hydrolysis by bile salt hydrolase (EC 3.5.1.24), no gene assigned.
- Water + taurochenodeoxycholate -> chenodeoxycholate + proton + Taurine in the extracellular space. Taurochenodeoxycholate hydrolysis by bile salt hydrolase (EC 3.5.1.24, EC 3.5.1.74), no gene assigned.
- Water + taurocholate -> Cholate + proton + Taurine in the extracellular space. Taurocholate hydrolysis by bile salt hydrolase (EC 3.5.1.24), no gene assigned.
- Water + Taurodeoxycholic acid -> deoxycholic acid + Taurine in the extracellular space. Taurodeoxycholate hydrolysis by bile salt hydrolase (EC 3.5.1.24), no gene assigned.
- taurolithocholate + Water -> lithocholate + Taurine in the extracellular space. Taurolithocholate hydrolysis by bile salt hydrolase (EC 3.5.1.24), no gene assigned.

Subsystem: Bile acid metabolism